One subsystem of KBase model GCF_000063605.1, a genome-scale metabolic model of Mycoplasmopsis agalactiae PG2: 4 reactions and 2 genes.
The model file names no subsystems; reactions are grouped by the subsystem or pathway that their identifiers have in BiGG, VMH, KEGG or MetaCyc, so a group may be only a fragment of its pathway.

1. lactate oxidation, EC 1.1.2.3
   L-Lactate + Ubiquinone-8 => Pyruvate + Ubiquinol-8  (cytosol)
   Genes: MAG_RS02485

2. NADH dehydrogenase (menaquinone-8 & 2 protons), EC 1.6.5.3
   NADH [cytosol] + 3 H+ [cytosol] + Menaquinone 8 [cytosol] => NAD [cytosol] + 2 H+ [extracellular space] + Menaquinol 8 [cytosol]
   Genes: MAG_RS01380

3. NADH dehydrogenase (demethylmenaquinone-8 & 2.8 protons), EC 1.6.5.3
   NADH [cytosol] + 3.8 H+ [cytosol] + 2-Demethylmenaquinone 8 [cytosol] <=> NAD [cytosol] + 2.8 H+ [extracellular space] + 2-Demethylmenaquinol 8 [cytosol]
   Genes: MAG_RS01380

4. L-Lactate dehydrogenase (menaquinone), EC 1.1.2.3
   L-Lactate + Menaquinone 8 => Pyruvate + Menaquinol 8  (cytosol)
   Genes: MAG_RS02485

Subsystem: Oxidative Phosphorylation